C_comes_ATCC27758 (cumbof/muODE): THRBIOSYN-GS
Organism: an organism or community that the file does not name
7 reactions and 4 genes.

1. ATP:L-aspartate 4-phosphotransferase (rxn00337_c0), EC 2.7.2.4
   ATP + L-Aspartate <-> ADP + 4-Phospho-L-aspartate  (cytosol)
   Genes: NZ_DS499549_1_65
   KEGG R00480; MetaNetX MNXR96085

2. L-Aspartate-4-semialdehyde:NADP+ oxidoreductase (phosphorylating) (rxn01643_c0), EC 1.2.1.11
   Phosphate + NADP + L-Aspartate4-semialdehyde <-> H+ + NADPH + 4-Phospho-L-aspartate  (cytosol)
   Genes: NZ_DS499547_1_94
   KEGG R02291; MetaNetX MNXR96039

3. L-Homoserine:NAD+ oxidoreductase (rxn01301_c0), EC 1.1.1.3
   H+ + NADH + L-Aspartate4-semialdehyde -> NAD + L-Homoserine  (cytosol)
   Genes: NZ_DS499541_1_90
   KEGG R01773; MetaNetX MNXR100735

4. ATP:L-homoserine O-phosphotransferase (rxn01300_c0), EC 2.7.1.39
   ATP + L-Homoserine -> H+ + ADP + O-Phospho-L-homoserine  (cytosol)
   KEGG R01771; MetaNetX MNXR100737

5. O-phospho-L-homoserine phosphate-lyase (adding water;L-threonine-forming) (rxn01069_c0), EC 4.2.3.1
   H2O + O-Phospho-L-homoserine <-> Phosphate + L-Threonine  (cytosol)
   Genes: NZ_DS499547_1_68
   KEGG R01466; MetaNetX MNXR104846

6. L-Homoserine:NADP+ oxidoreductase (rxn01302_c0), EC 1.1.1.3
   H+ + NADPH + L-Aspartate4-semialdehyde -> NADP + L-Homoserine  (cytosol)
   Genes: NZ_DS499541_1_90
   KEGG R01775; MetaNetX MNXR100734

7. O-Phospho-4-hydroxy-L-threonine phospho-lyase (adding water) (rxn03446_c0), EC 4.2.3.1
   H2O + 4-(Phosphonooxy)-threonine <-> Phosphate + 4-Hydroxy-L-threonine  (cytosol)
   Genes: NZ_DS499547_1_68
   KEGG R05086; MetaNetX MNXR95024